One subsystem of alpha_day_rs (Subasree514/Flux_Simulations), a genome-scale metabolic model of an organism or community that the file does not name: 42 reactions.

1. 3.1.2.14-RXN:Oleoyl-ACP hydrolase
   Oleoyl-ACPs + H2O => ACP + oleate + H+  (plastid)

2. GLUC1PURIDYLTRANS-RXN:UTP--glucose-1-phosphate uridylyltransferase, EC 2.7.7.9
   GLC-1-P + H+ + UTP <=> PPi + UDP_GLUCOSE  (plastid)

3. RXN-1223:UDP-sulfoquinovose synthase, EC 3.13.1.1
   H+ + Sulfite + UDP_GLUCOSE => UDP-SULFOQUINOVOSE + H2O  (plastid)

4. RXN-1224:UDP-sulfoquinovose synthase, EC 2.4.1.-
   1,2-Diacyl-sn-glycerol + UDP-SULFOQUINOVOSE => H+ + SULFOQUINOVOSYLDIACYLGLYCEROL + UDP  (plastid)

5. Octadecadienoyl-ACP hydrolase, EC 3.1.2.14
   Octadecadienoyl-ACP + H2O => ACP + Octadecadienoate + H+  (plastid)

6. Octadecatrienoyl-ACP hydrolase, EC 3.1.2.14
   Octadecatrienoyl-ACP + H2O => ACP + LINOLENIC_ACID + H+  (plastid)

7. RXN1G-349:3-oxoacyl-[acyl-carrier-protein] reductase, EC 1.1.1.100
   3-oxo-arachidoyl-ACPs + NADPH + H+ => NADP + R-3-hydroxyarachidoyl-ACPs  (plastid)

8. RXN1G-320:3-hydroxyacyl-[acyl-carrier-protein] dehydratase, EC 4.2.1.59
   R-3-hydroxyarachidoyl-ACPs => H2O + trans-delta2-arachidoyl-ACPs  (plastid)

9. RXN1G-469:3-oxoacyl-[acyl-carrier-protein] reductase, EC 1.1.1.100
   3-oxo-behenoyl-ACPs + NADPH + H+ => NADP + R-3-hydroxybehenoyl-ACPs  (plastid)

10. RXN1G-363:3-hydroxyacyl-[acyl-carrier-protein] dehydratase, EC 4.2.1.59
   R-3-hydroxybehenoyl-ACPs => H2O + trans-delta2-behenoyl-ACPs  (plastid)

11. RXN-9514:3-oxoacyl-[acyl-carrier protein] reductase, EC 1.1.1.100
   Acetoacetyl_ACPs + NADPH + H+ => Beta 3 hydroxybutyryl ACPs + NADP  (plastid)

12. 4.2.1.58-RXN:Crotonoyl-[acyl-carrier protein] hydratase
   Beta 3 hydroxybutyryl ACPs <=> Crotonyl_ACPs + H2O  (plastid)

13. RXN-9657:Enoyl-[acyl-carrier protein] reductase (NADH), EC 1.3.1.9
   Crotonyl_ACPs + NADH + H+ => Butanoyl_ACPs + NAD  (plastid)

14. RXN-9518:3-oxoacyl-[acyl-carrier protein] reductase, EC 1.1.1.100
   3 oxo hexanoyl ACPs + NADPH + H+ => NADP + R 3 hydroxyhexanoyl ACPs  (plastid)

15. RXN-9520:3-hydroxydecanoyl-[acyl-carrier protein] dehydratase, EC 4.2.1.59
   R 3 hydroxyhexanoyl ACPs => Hex 2 enoyl ACPs + H2O  (plastid)

16. RXN-9658:Enoyl-[acyl-carrier protein] reductase (NADPH, B-specific), EC 1.3.1.9
   Hex 2 enoyl ACPs + NADH + H+ => Hexanoyl_ACPs + NAD  (plastid)

17. RXN-9524:3-oxoacyl-[acyl-carrier protein] reductase, EC 1.1.1.100
   3 Oxo octanoyl ACPs + NADPH + H+ => 3 Hydroxy octanoyl ACPs + NADP  (plastid)

18. 4.2.1.59-RXN:3-hydroxyoctanoyl-[acyl-carrier protein] dehydratase
   3 Hydroxy octanoyl ACPs => 2 Octenoyl ACPs + H2O  (plastid)

19. RXN-9659:Enoyl-[acyl-carrier protein] reductase (NADPH, B-specific), EC 1.3.1.9
   2 Octenoyl ACPs + NADH + H+ => NAD + Octanoyl_ACPs  (plastid)

20. RXN-9528:3-oxoacyl-[acyl-carrier protein] reductase, EC 1.1.1.100
   3 oxo decanoyl ACPs + NADPH + H+ => Beta hydroxydecanoyl ACPs + NADP  (plastid)

21. RXN-9655:NIL, EC 4.2.1.59
   Beta hydroxydecanoyl ACPs => Trans D2 decenoyl ACPs + H2O  (plastid)

22. RXN-9660:Enoyl-[acyl-carrier protein] reductase (NADPH, B-specific), EC 1.3.1.9
   NADH + H+ + Trans D2 decenoyl ACPs => Decanoyl_ACPs + NAD  (plastid)

23. RXN-9532:3-oxoacyl-[acyl-carrier protein] reductase, EC 1.1.1.100
   3 oxo dodecanoyl ACPs + NADPH + H+ => NADP + R 3 hydroxydodecanoyl ACPs  (plastid)

24. RXN-9533:3-hydroxyoctanoyl-[acyl-carrier protein] dehydratase, EC 4.2.1.59
   R 3 hydroxydodecanoyl ACPs => Dodec 2 enoyl ACPs + H2O  (plastid)

25. RXN-9661:Enoyl-[acyl-carrier protein] reductase (NADPH, B-specific), EC 1.3.1.9
   Dodec 2 enoyl ACPs + NADH + H+ => Dodecanoyl_ACPs + NAD  (plastid)

26. RXN-9536:3-oxoacyl-[acyl-carrier protein] reductase, EC 1.1.1.100
   3 oxo myristoyl ACPs + NADPH + H+ => NADP + R 3 hydroxymyristoyl ACPs  (plastid)

27. RXN-9537:3-hydroxyoctanoyl-[acyl-carrier protein] dehydratase, EC 4.2.1.59
   R 3 hydroxymyristoyl ACPs => Tetradec 2 enoyl ACPs + H2O  (plastid)

28. RXN-9662:Enoyl-[acyl-carrier protein] reductase (NADPH, B-specific), EC 1.3.1.9
   NADH + H+ + Tetradec 2 enoyl ACPs => Myristoyl_ACPs + NAD  (plastid)

29. RXN-9540:3-oxoacyl-[acyl-carrier protein] reductase, EC 1.1.1.100
   3 oxo palmitoyl ACPs + NADPH + H+ => NADP + R 3 Hydroxypalmitoyl ACPs  (plastid)

30. 4.2.1.61-RXN:a 3-hydroxypalmitoyl-[acyl-carrier protein] dehydratase
   R 3 Hydroxypalmitoyl ACPs => 2 Hexadecenoyl ACPs + H2O  (plastid)

31. RXN-9663:Enoyl-[acyl-carrier protein] reductase (NADPH, B-specific), EC 1.3.1.9
   2 Hexadecenoyl ACPs + NADH + H+ => NAD + Palmitoyl_ACPs  (plastid)

32. RXN-9549:NIL, EC 3.1.2.14
   Palmitoyl_ACPs + H2O => ACP + Palmitate + H+  (plastid)

33. RXN-9632:3-ketoacyl-[acp] synthase, EC 2.3.1.41
   MALONYL-COA + H+ + Palmitoyl_ACPs => 3-oxo-stearoyl-ACPs + CARBON-DIOXIDE + CO-A  (plastid)

34. RXN-9633:3-oxoacyl-[acyl-carrier-protein] reductase, EC 1.1.1.100
   3-oxo-stearoyl-ACPs + NADPH + H+ => NADP + R-3-hydroxystearoyl-ACPs  (plastid)

35. RXN-9634:3-hydroxyacyl-[acyl-carrier-protein] dehydratase, EC 4.2.1.59
   R-3-hydroxystearoyl-ACPs => Octadec-2-enoyl-ACPs + H2O  (plastid)

36. RXN-9548:stearoyl ACP hydrolase, EC 3.1.2.14
   Stearoyl-ACPs + H2O => ACP + H+ + STEARIC-ACID  (plastid)

37. arachidate biosynthesis, EC 3.1.2.14
   Arachidoyl-ACPs + H2O => ACP + ARACHIDIC_ACID + H+  (plastid)

38. docosanoate biosynthesis, EC 3.1.2.14
   Behenoyl-ACPs + H2O => ACP + DOCOSANOATE + H+  (plastid)

39. gadoleic acid biosynthesis, EC 3.1.2.14
   Eicosenoyl-ACP + H2O => ACP + (9Z)-icos-9-enoate + H+  (plastid)

40. hexadecadienoate biosynthesis, EC 3.1.2.14
   H2O + hexadecadienoate ACP => ACP + (9Z,12E)-hexadeca-9,12-dienoate + H+  (plastid)

41. hexadecatrienoate biosynthesis, EC 3.1.2.14
   H2O + hexadecatrienoate ACP => ACP + (7Z,10Z,13Z)-hexadeca-7,10,13-trienoate + H+  (plastid)

42. hexadecenoate_biosynthesis_p, EC 3.1.2.14
   Palmitoleoyl-ACP + H2O => ACP + palmitoleate + H+  (plastid)

Subsystem: Fatty Acid Biosynthesis